# Cardiolipin Biosynthesis CL(i-12:0/i-12:0/i-22:0/i-13:0) (SMP0051357, PW052265)

Organism: Homo sapiens
Category: Disease

## Description
Cardiolipin (CL) is an important component of the inner mitochondrial membrane where it constitutes about 20% of the total lipid composition. It is essential for the optimal function of numerous enzymes that are involved in mitochondrial energy metabolism. (Wikipedia) Cardiolipin biosynthesis occurs mainly in the mitochondria, but there also exists an alternative synthesis route for CDP-diacylglycerol that takes place in the endoplasmic reticulum. This second route may supplement this pathway. All membrane-localized enzymes are coloured dark green in the image. First, dihydroxyacetone phosphate (or glycerone phosphate) from glycolysis is used by the cytosolic enzyme glycerol-3-phosphate dehydrogenase [NAD(+)] to synthesize sn-glycerol 3-phosphate. Second, the mitochondrial outer membrane enzyme glycerol-3-phosphate acyltransferase esterifies an acyl-group to the sn-1 position of sn-glycerol 3-phosphate to form 1-acyl-sn-glycerol 3-phosphate (lysophosphatidic acid or LPA). Third, the enzyme 1-acyl-sn-glycerol-3-phosphate acyltransferase converts LPA into phosphatidic acid (PA or 1,2-diacyl-sn-glycerol 3-phosphate) by esterifying an acyl-group to the sn-2 position of the glycerol backbone. PA is then transferred to the inner mitochondrial membrane to continue cardiolipin synthesis. Fourth, magnesium-dependent phosphatidate cytidylyltransferase catalyzes the conversion of PA into CDP-diacylglycerol. Fifth, CDP-diacylglycerol--glycerol-3-phosphate 3-phosphatidyltransferase synthesizes phosphatidylglycerophosphate (PGP). Sixth, phosphatidylglycerophosphatase and protein-tyrosine phosphatase dephosphorylates PGP to form phosphatidylglycerol (PG). Last, cardiolipin synthase catalyzes the synthesis of cardiolipin by transferring a phosphatidyl group from a second CDP-diacylglycerol to PG. It requires a divalent metal cation cofactor. Newly synthesized cardiolipins undergo remodeling, a process carried out by the enzyme tafazzin. A mutated tafazzin gene disrupts this post-synthetic remodeling and causes Barth syndrome (BTHS), an X-linked human disease (PMID: 16973164). BTHS patients seem to lack acyl specificity and consequently, many potential cardiolipin species can exist (PMID: 16226238).

## Steps
1. NADH + Dihydroxyacetone phosphate + Hydrogen Ion => NAD + Glycerol 3-phosphate; catalysed by Glycerol-3-phosphate dehydrogenase [NAD(+)], cytoplasmic (GPD1)
2. Isododecanoyl-CoA + Glycerol 3-phosphate => Coenzyme A + LPA(i-12:0/0:0); catalysed by Glycerol-3-phosphate acyltransferase 1, mitochondrial (GPAM)
3. LPA(i-12:0/0:0) + Isododecanoyl-CoA => Coenzyme A + PA(i-12:0/i-12:0); catalysed by 1-acyl-sn-glycerol-3-phosphate acyltransferase epsilon (AGPAT5)
4. PA(i-12:0/i-12:0) + Cytidine triphosphate => Pyrophosphate + CDP-DG(i-12:0/i-12:0); catalysed by Phosphatidate cytidylyltransferase 2 (CDS2); EC 2.7.7.41
5. CDP-DG(i-12:0/i-12:0) + Glycerol 3-phosphate => Cytidine monophosphate + PGP(i-12:0/i-12:0); catalysed by CDP-diacylglycerol--glycerol-3-phosphate 3-phosphatidyltransferase, mitochondrial (PGS1); EC 2.7.8.5
6. Water + PGP(i-12:0/i-12:0) => PG(i-12:0/i-12:0) + Phosphate; catalysed by Phosphatidylglycerophosphatase and protein-tyrosine phosphatase 1 (PTPMT1)
7. PG(i-12:0/i-12:0) + CDP-DG(i-22:0/i-13:0) => Cytidine monophosphate + CL(i-12:0/i-12:0/i-22:0/i-13:0); catalysed by Cardiolipin synthase (CRLS1)

## Linked pathways
Glycolysis via Dihydroxyacetone phosphate

## Proteins
Phosphatidate cytidylyltransferase 2 (CDS2, O95674); Cardiolipin synthase (CRLS1, Q9UJA2); CDP-diacylglycerol--glycerol-3-phosphate 3-phosphatidyltransferase, mitochondrial (PGS1, Q32NB8); Glycerol-3-phosphate acyltransferase 1, mitochondrial (GPAM, Q9HCL2); Glycerol-3-phosphate dehydrogenase [NAD(+)], cytoplasmic (GPD1, P21695); Phosphatidylglycerophosphatase and protein-tyrosine phosphatase 1 (PTPMT1, Q8WUK0); 1-acyl-sn-glycerol-3-phosphate acyltransferase epsilon (AGPAT5, Q9NUQ2)

## Metabolites
CDP-DG(i-12:0/i-12:0); CDP-DG(i-22:0/i-13:0); CL(i-12:0/i-12:0/i-22:0/i-13:0); Coenzyme A; Cytidine monophosphate; Cytidine triphosphate; Dihydroxyacetone phosphate; Glycerol 3-phosphate; Hydrogen Ion; Isododecanoyl-CoA; LPA(i-12:0/0:0); NAD; NADH; PA(i-12:0/i-12:0); PG(i-12:0/i-12:0); PGP(i-12:0/i-12:0); Phosphate; Pyrophosphate; Water

## References
PMID 16678169, PMID 21173190, PMID 22409430, PMID 18238778, PMID 16460752, PMID 24549054, PMID 7772607, PMID 14702039, PMID 17974005